Pathway: Sulfur metabolism - Propionibacterium freudenreichii subsp. freudenreichii DSM 20271
KEGG pathway pfre00920
Organism: Propionibacterium freudenreichii subsp. freudenreichii DSM 20271 (Prokaryotes > Bacteria > Actinomycetota > Propionibacterium)
Genes are placed on KEGG's reference pathway by orthology. The organism may not use every step.
Class: Metabolism > Energy metabolism

[Cysteine biosynthesis, serine => cysteine (module M00021, complete in this genome)]
1. L-Serine => O-Acetyl-L-serine. L-Serine + Acetyl-CoA <=> O-Acetyl-L-serine + CoA (R00586, EC 2.3.1.30). Catalysed by serine O-acetyltransferase: RM25_0615.
2. O-Acetyl-L-serine + Hydrogen sulfide => L-Cysteine. O-Acetyl-L-serine + Hydrogen sulfide <=> L-Cysteine + Acetate (R00897, EC 2.5.1.47). Catalysed by cysteine synthase: RM25_1561, RM25_0929, RM25_0616.

[Assimilatory sulfate reduction, sulfate => H2S (module M00176, partly present)]
1. Sulfate <=> Adenylyl sulfate. ATP + Sulfate <=> Diphosphate + Adenylyl sulfate (R00529, EC 2.7.7.4). Catalysed by sulfate adenylyltransferase subunit 1: RM25_2035; sulfate adenylyltransferase subunit 2: RM25_2034.
2. Adenylyl sulfate => 3'-Phosphoadenylyl sulfate. Reaction R00509. No gene is listed for this step.
3. 3'-Phosphoadenylyl sulfate => Sulfite. Thioredoxin + 3'-Phosphoadenylyl sulfate <=> Thioredoxin disulfide + Sulfite + Adenosine 3',5'-bisphosphate (R02021, EC 1.8.4.8). Catalysed by phosphoadenosine phosphosulfate reductase: RM25_2033.
4. Sulfite <=> Hydrogen sulfide. Hydrogen sulfide + 6 Oxidized ferredoxin + 3 H2O <=> Sulfite + 6 Reduced ferredoxin + 6 H+ (R00859, EC 1.8.7.1). Catalysed by sulfite reductase (ferredoxin): RM25_2032.

[Further reactions]
O-Succinyl-L-homoserine + Hydrogen sulfide => Succinate + L-Homocysteine. O-Succinyl-L-homoserine + Hydrogen sulfide <=> L-Homocysteine + Succinate (R01288, EC 2.5.1.48). Catalysed by cystathionine gamma-synthase: RM25_1768.
Dimethyl sulfoxide => Dimethyl sulfide. Dimethyl sulfide + Menaquinone + H2O <=> Dimethyl sulfoxide + Menaquinol (R09501, EC 1.8.5.3). Catalysed by anaerobic dimethyl sulfoxide reductase subunit A: RM25_1964; anaerobic dimethyl sulfoxide reductase subunit B: RM25_1963.
Thiosulfate => Sulfite. Thiosulfate + Cyanide ion <=> Sulfite + Thiocyanate (R01931, EC 2.8.1.1). Catalysed by thiosulfate/3-mercaptopyruvate sulfurtransferase: RM25_2221.
L-Homoserine => O-Succinyl-L-homoserine. Succinyl-CoA + L-Homoserine <=> CoA + O-Succinyl-L-homoserine (R01777, EC 2.3.1.46). Catalysed by homoserine O-acetyltransferase/O-succinyltransferase: RM25_1077.
Alkanesulfonate => Sulfite. Alkanesulfonate + Reduced FMN + Oxygen <=> Aldehyde + FMN + Sulfite + H2O (R07210, EC 1.14.14.5). Catalysed by FMN reductase: RM25_0551.
Methanesulfonic acid => Sulfite. Methanesulfonic acid + Reduced FMN + Oxygen <=> FMN + Sulfite + H2O + Formaldehyde (R10206, EC 1.14.14.34, 1.14.14.5). Catalysed by FMN reductase: RM25_0551.

[Other genes on the map]
RM25_2031: SubI [K23163]
RM25_2030: Sulfate ABC transporter, permease protein CysT [K02046]
RM25_2029: Sulfate ABC transporter, permease protein CysW [K02047]
RM25_2028: Sulfate/thiosulfate ABC transporter, ATP-binding protein CysA [K02045; EC 7.3.2.3]

[Modules complete in this genome]
Cysteine biosynthesis, serine => cysteine (M00021)
